Biotin metabolism in Lactococcus garvieae UNIUD074
Subsystem of AGORA2 Lactococcus garvieae UNIUD074, a genome-scale metabolic model of Lactococcus garvieae UNIUD074, version 2.01. It holds 3 reactions and 4 genes.
Reactions are grouped by the subsystem they have in other AGORA2 strains.

1. Biotin-amide amidohydrolase
   Biotin amide + H2O <=> Biotin + Ammonium  (cytoplasm)
   Genes: GEQ_RS0104775

2. biotin-carboxyl-carrier-protein:carbon-dioxide ligase (ADP-forming)
   Holocarboxylase (biotin covalent bound to Lys residue of apoC) + ATP + Bicarbonate => ADP + Carboxybiotin-carboxyl-carrier protein + H+ + phosphate  (cytoplasm)
   Genes: (unknown gene and GEQ_RS0111165 and unknown gene and GEQ_RS0111175) or WP_019299407.1

3. Biotinidase (Biotin), EC 3.5.1.12
   Biocytin + H2O => Biotin + L-lysine  (cytoplasm)
   Genes: GEQ_RS0104775